A KEGG organism pathway
Organism: Chlamydia trachomatis L2b/Ams5 (Prokaryotes > Bacteria > Chlamydiota > Chlamydia)
Genes are placed on KEGG's reference pathway by orthology. The organism may not use every step.

Reactions:
Thiamin diphosphate + 2-Oxobutanoate => 2-(alpha-Hydroxypropyl)thiamine diphosphate. 2-Oxobutanoate + Thiamin diphosphate <=> 2-(alpha-Hydroxypropyl)thiamine diphosphate + CO2 (R10996, EC 1.2.4.4). Catalysed by 2-oxoisovalerate dehydrogenase E1 component: L2BAMS5_00352.
2-(alpha-Hydroxypropyl)thiamine diphosphate + Enzyme N6-(lipoyl)lysine <=> Enzyme N6-(S-propyldihydrolipoyl)lysine + Thiamin diphosphate (R10997, EC 1.2.4.4). Catalysed by 2-oxoisovalerate dehydrogenase E1 component: L2BAMS5_00352.
Enzyme N6-(dihydrolipoyl)lysine => Enzyme N6-(lipoyl)lysine. Enzyme N6-(dihydrolipoyl)lysine + NAD+ <=> Enzyme N6-(lipoyl)lysine + NADH + H+ (R07618, EC 1.8.1.4). Catalysed by dihydrolipoyl dehydrogenase: L2BAMS5_00585.
Acetyl-CoA => Malonyl-CoA. ATP + Acetyl-CoA + HCO3- <=> ADP + Orthophosphate + Malonyl-CoA (R00742, EC 6.4.1.2). Catalysed by acetyl-CoA carboxylase, biotin carboxylase subunit: L2BAMS5_00126; acetyl-CoA carboxylase carboxyl transferase subunit alpha: L2BAMS5_00271; acetyl-CoA carboxylase carboxyl transferase subunit beta: L2BAMS5_00299; acetyl-CoA carboxylase biotin carboxyl carrier protein: L2BAMS5_00125.
Succinate <=> Succinyl-CoA. ATP + Succinate + CoA <=> ADP + Orthophosphate + Succinyl-CoA (R00405, EC 6.2.1.5). Catalysed by succinyl-CoA synthetase alpha subunit: L2BAMS5_00876; succinyl-CoA synthetase beta subunit: L2BAMS5_00875.

This pathway is Propanoate metabolism - Chlamydia trachomatis L2b/Ams5.
KEGG pathway ctlz00640
Class: Metabolism > Carbohydrate metabolism
